One subsystem of AGORA2 Escherichia coli 96 0427, a genome-scale metabolic model of Escherichia coli 96 0427, version 2.01: 4 reactions and 2 genes.

- Coniferaldehyde + Water + Nicotinamide adenine dinucleotide phosphate <-> Ferulate + 2 proton + Nicotinamide adenine dinucleotide phosphate - reduced in the cytosol. Coniferyl aldehyde:NADP oxidoreductase, encoded by WP_001299679.1 or BB96_RS16735.
- Coniferaldehyde + Water + Nicotinamide adenine dinucleotide <-> Ferulate + 2 proton + Nicotinamide adenine dinucleotide - reduced in the cytosol. Coniferyl aldehyde:NAD oxidoreductase, encoded by BB96_RS16735 or WP_001299679.1.
- Water + Nicotinamide adenine dinucleotide phosphate + Sinapaldehyde <-> 2 proton + Nicotinamide adenine dinucleotide phosphate - reduced + Sinapate in the cytosol. sinapoyl aldehyde:NADP oxidoreductase, encoded by WP_001299679.1 or BB96_RS16735.
- Water + Nicotinamide adenine dinucleotide + Sinapaldehyde <-> 2 proton + Nicotinamide adenine dinucleotide - reduced + Sinapate in the cytosol. sinapoyl aldehyde:NAD oxidoreductase, encoded by WP_001299679.1 or BB96_RS16735.

Subsystem: Phenylpropanoid biosynthesis